SRR9274939.asm1 (Gibbons-Lab/2021_microbiome_course_data): Threonine and Lysine Metabolism
Organism: an organism or community that the file does not name
16 reactions and 19 genes.
The model file names no subsystems; reactions are grouped by the subsystem or pathway that their identifiers have in BiGG, VMH, KEGG or MetaCyc, so a group may be only a fragment of its pathway.

1. Aspartate kinase (ASPK), EC 2.7.2.4
   L-Aspartate + ATP ⇌ 4-Phospho-L-aspartate + ADP  (cytosol)
   Genes: k141_2_25 or k141_6_5
   Rhea 23776, 23777; KEGG R00480; MetaNetX MNXR96085

2. Aspartate-semialdehyde dehydrogenase (ASAD), EC 1.2.1.11
   L-Aspartate 4-semialdehyde + NADP+ + Phosphate ⇌ 4-Phospho-L-aspartate + H+ + NADPH  (cytosol)
   Genes: k141_2_23
   Rhea 24284, 24285; KEGG R02291; MetaNetX MNXR96039

3. L-allo-threonine dehydrogenase (ATHRDHr), EC 1.1.1.381
   L-Allo-threonine + NADP+ ⇌ L-2-Amino-3-oxobutanoate + H+ + NADPH  (cytosol)
   Rhea 30055, 30056; KEGG R10851; MetaNetX MNXR96121

4. Homoserine dehydrogenase (NADPH) (HSDy), EC 1.1.1.3
   L-Homoserine + NADP+ ⇌ L-Aspartate 4-semialdehyde + H+ + NADPH  (cytosol)
   Genes: k141_10_28 or k141_2_25
   Rhea 15761, 15762; KEGG R01775; MetaNetX MNXR100734

5. Dihydrodipicolinate synthase (DHDPS)
   L-Aspartate 4-semialdehyde + Pyruvate → 2,3-Dihydrodipicolinate + 2 H2O + H+  (cytosol)
   Genes: k141_52_17
   Rhea 14845, 14846; MetaNetX MNXR125801

6. Dihydrodipicolinate reductase (NADPH) (DHDPRy), EC 1.3.1.26
   2,3-Dihydrodipicolinate + H+ + NADPH → NADP+ + 2,3,4,5-Tetrahydrodipicolinate  (cytosol)
   Genes: k141_52_16
   MetaNetX MNXR134418

7. Tetrahydrodipicolinate succinylase (THDPS), EC 2.3.1.117
   H2O + Succinyl-CoA + 2,3,4,5-Tetrahydrodipicolinate → CoA + N-Succinyl-2-L-amino-6-oxoheptanedioate  (cytosol)
   Genes: k141_26_8
   Rhea 17325, 17326; KEGG R04365; MetaNetX MNXR104806

8. Succinyldiaminopimelate transaminase (SDPTA), EC 2.6.1.17
   2-Oxoglutarate + N-Succinyl-LL-2,6-diaminoheptanedioate ⇌ L-Glutamate + N-Succinyl-2-L-amino-6-oxoheptanedioate  (cytosol)
   Genes: k141_16_20 or k141_37_34 or k141_45_96 or k141_56_41
   Rhea 11960, 11961; KEGG R04475; MetaNetX MNXR104301

9. Homoserine kinase (HSK), EC 2.7.1.39
   ATP + L-Homoserine → ADP + H+ + O-Phospho-L-homoserine  (cytosol)
   Genes: k141_10_29
   Rhea 13985, 13986; KEGG R01771; MetaNetX MNXR100737

10. Threonine synthase (THRS), EC 4.2.3.1
   H2O + O-Phospho-L-homoserine → Phosphate + L-Threonine  (cytosol)
   Genes: k141_45_123
   Rhea 10840, 10841; KEGG R01466; MetaNetX MNXR104846

11. Threonine aldolase (THRA), EC 4.1.2.48, 4.1.2.5
   L-Threonine → Acetaldehyde + Glycine  (cytosol)
   Genes: k141_45_124 or k141_45_53
   Rhea 19625, 19626; KEGG R00751; MetaNetX MNXR104833

12. Succinyl-diaminopimelate desuccinylase (SDPDS), EC 3.5.1.18
   H2O + N-Succinyl-LL-2,6-diaminoheptanedioate → LL-2,6-Diaminoheptanedioate + Succinate  (cytosol)
   Genes: k141_10_34
   Rhea 22608, 22609; KEGG R02734; MetaNetX MNXR104300

13. Diaminopimelate epimerase (DAPE), EC 5.1.1.7
   LL-2,6-Diaminoheptanedioate ⇌ Meso-2,6-Diaminoheptanedioate  (cytosol)
   Genes: k141_26_187
   Rhea 15393, 15394; KEGG R02735; MetaNetX MNXR97143

14. Diaminopimelate decarboxylase (DAPDC), EC 4.1.1.20
   Meso-2,6-Diaminoheptanedioate + H+ → CO2 + L-Lysine  (cytosol)
   Genes: k141_10_27
   Rhea 15101, 15102; KEGG R00451; MetaNetX MNXR97141

15. Lysine decarboxylase (LYSDC), EC 4.1.1.18
   H+ + L-Lysine → 1,5-Diaminopentane + CO2  (cytosol)
   Genes: k141_1_1
   Rhea 22352, 22353; KEGG R00462; MetaNetX MNXR101256

16. L-allo-Threonine Aldolase (THRA2)
   L-Allo-threonine → Acetaldehyde + Glycine  (cytosol)
   Genes: k141_45_124